B_wexlerae (DriesClose/Validation-PaRMMoSaHN): oleate beta-oxidation
Organism: an organism or community that the file does not name
45 reactions and 2 genes.

1. Butanoate:CoA ligase (AMP-forming) (rxn00873_c0), EC 6.2.1.2, 6.2.1.3
   ATP + CoA + Butyrate => PPi + H+ + AMP + Butyryl-CoA  (cytosol)
   Genes: KMAKEL_13825

2. Palmitate:CoA ligase (AMP-forming) (rxn00947_c0), EC 6.2.1.2, 6.2.1.3
   ATP + CoA + Palmitate => PPi + H+ + AMP + Palmitoyl-CoA  (cytosol)
   Genes: KMAKEL_13825

3. (S)-3-Hydroxyhexadecanoyl-CoA:NAD+ oxidoreductase (rxn03239_c0), EC 1.1.1.211
   NAD + (S)-3-Hydroxyhexadecanoyl-CoA <=> H+ + NADH + 3-Oxopalmitoyl-CoA  (cytosol)
   Genes: KMAKEL_15475

4. (S)-3-Hydroxydodecanoyl-CoA:NAD+ oxidoreductase (rxn03242_c0), EC 1.1.1.211
   NAD + (S)-3-Hydroxydodecanoyl-CoA <=> H+ + NADH + 3-Oxododecanoyl-CoA  (cytosol)
   Genes: KMAKEL_15475

5. (S)-Hydroxydecanoyl-CoA:NAD+ oxidoreductase (rxn03244_c0), EC 1.1.1.211
   NAD + (S)-Hydroxydecanoyl-CoA <=> H+ + NADH + 3-Oxodecanoyl-CoA  (cytosol)
   Genes: KMAKEL_15475

6. (S)-Hydroxyoctanoyl-CoA:NAD+ oxidoreductase (rxn03246_c0), EC 1.1.1.211
   NAD + (S)-Hydroxyoctanoyl-CoA <=> H+ + NADH + 3-Oxooctanoyl-CoA  (cytosol)
   Genes: KMAKEL_15475

7. (S)-Hydroxyhexanoyl-CoA:NAD+ oxidoreductase (rxn03249_c0), EC 1.1.1.211
   NAD + (S)-Hydroxyhexanoyl-CoA <=> H+ + NADH + 3-Oxohexanoyl-CoA  (cytosol)
   Genes: KMAKEL_15475

8. FACOAL140(ISO) (rxn05247_c0), EC 6.2.1.2, 6.2.1.3
   ATP + CoA + fa1 => PPi + AMP + fa1coa  (cytosol)
   Genes: KMAKEL_13825

9. FACOAL150(anteiso) (rxn05248_c0), EC 6.2.1.2, 6.2.1.3
   ATP + CoA + fa4 => PPi + AMP + fa4coa  (cytosol)
   Genes: KMAKEL_13825

10. FACOAL150(ISO) (rxn05249_c0), EC 6.2.1.2, 6.2.1.3
   ATP + CoA + fa3 => PPi + AMP + fa3coa  (cytosol)
   Genes: KMAKEL_13825

11. FACOAL160(ISO) (rxn05250_c0), EC 6.2.1.2, 6.2.1.3
   ATP + CoA + fa6 => PPi + AMP + fa6coa  (cytosol)
   Genes: KMAKEL_13825

12. FACOAL170(anteiso) (rxn05251_c0), EC 6.2.1.2, 6.2.1.3
   ATP + CoA + fa12 => PPi + AMP + fa12coa  (cytosol)
   Genes: KMAKEL_13825

13. FACOAL170(ISO) (rxn05252_c0), EC 6.2.1.2, 6.2.1.3
   ATP + CoA + fa11 => PPi + AMP + fa11coa  (cytosol)
   Genes: KMAKEL_13825

14. acyl-coenzyme A ligase (rxn05736_c0), EC 6.2.1.2, 6.2.1.3
   ATP + CoA + Myristic acid => PPi + H+ + AMP + Myristoyl-CoA  (cytosol)
   Genes: KMAKEL_13825

15. (3S)-3-Hydroxyacyl-CoA:NAD+ oxidoreductase (rxn06037_c0), EC 1.1.1.211
   NAD + (S)-3-Hydroxyacyl-CoA <=> H+ + NADH + 3-Oxoacyl-CoA  (cytosol)
   Genes: KMAKEL_15475

16. (S)-3-Hydroxytetradecanoyl-CoA:NAD+ oxidoreductase (rxn06777_c0), EC 1.1.1.211
   H+ + NADH + 3-Oxotetradecanoyl-CoA => NAD + (S)-3-Hydroxytetradecanoyl-CoA  (cytosol)
   Genes: KMAKEL_15475

17. rxn07680 (rxn07680_c0), EC 1.1.1.211
   NAD + 3-Hydroxy-OPC8-CoA <=> H+ + NADH + 3-Oxo-OPC8-CoA  (cytosol)
   Genes: KMAKEL_15475

18. rxn07684 (rxn07684_c0), EC 1.1.1.211
   NAD + 3-Hydroxy-OPC6-CoA <=> H+ + NADH + 3-Oxo-OPC6-CoA  (cytosol)
   Genes: KMAKEL_15475

19. rxn07688 (rxn07688_c0), EC 1.1.1.211
   NAD + 3-Hydroxy-OPC4-CoA <=> H+ + NADH + 3-Oxo-OPC4-CoA  (cytosol)
   Genes: KMAKEL_15475

20. rxn07726 (rxn07726_c0), EC 1.1.1.211
   NAD + (6Z,9Z,12Z,15Z,18Z,21Z)-3-Hydroxytetracosahexa-6,9,12,15,18,21- enoyl-CoA <=> H+ + NADH + (6Z,9Z,12Z,15Z,18Z,21Z)-3-Oxotetracosahexa-6,9,12,15,18,21-enoyl-CoA  (cytosol)
   Genes: KMAKEL_15475

21. rxn07742 (rxn07742_c0), EC 1.1.1.211
   NAD + (6Z,9Z,12Z,15Z,18Z)-3-Hydroxytetracosapenta-6,9,12,15,18-enoyl-CoA <=> H+ + NADH + (6Z,9Z,12Z,15Z,18Z)-3-Oxotetracosapenta-6,9,12,15,18-enoyl-CoA  (cytosol)
   Genes: KMAKEL_15475

22. fatty-acid-CoA ligase (decanoate transport via vectoral Co-A coupling) (rxn08448_c0), EC 6.2.1.2, 6.2.1.3
   ATP [cytosol] + CoA [cytosol] + H+ [extracellular space] + Decanoate [extracellular space] => PPi [cytosol] + 2 H+ [cytosol] + AMP [cytosol] + Decanoyl-CoA [cytosol]
   Genes: KMAKEL_13825

23. fatty-acid-CoA ligase (dodecanoate transport via vectoral Co-A coupling) (rxn08449_c0), EC 6.2.1.2, 6.2.1.3
   ATP [cytosol] + CoA [cytosol] + H+ [extracellular space] + ddca [extracellular space] => PPi [cytosol] + 2 H+ [cytosol] + AMP [cytosol] + Lauroyl-CoA [cytosol]
   Genes: KMAKEL_13825

24. fatty-acid-CoA ligase (tetradecanoate transport via vectoral Co-A coupling) (rxn08450_c0), EC 6.2.1.2, 6.2.1.3
   ATP [cytosol] + CoA [cytosol] + H+ [extracellular space] + Myristic acid [extracellular space] => PPi [cytosol] + 2 H+ [cytosol] + AMP [cytosol] + Myristoyl-CoA [cytosol]
   Genes: KMAKEL_13825

25. fatty-acid-CoA ligase (tetradecenoate transport via vectoral Co-A coupling) (rxn08451_c0), EC 6.2.1.2, 6.2.1.3
   ATP [cytosol] + CoA [cytosol] + H+ [extracellular space] + tetradecenoate [extracellular space] => PPi [cytosol] + H+ [cytosol] + AMP [cytosol] + Tetradecenoyl-CoA [cytosol]
   Genes: KMAKEL_13825

26. fatty-acid-CoA ligase (hexadecanoate transport via vectoral Co-A coupling) (rxn08452_c0), EC 6.2.1.2, 6.2.1.3
   ATP [cytosol] + CoA [cytosol] + H+ [extracellular space] + Palmitate [extracellular space] => PPi [cytosol] + 2 H+ [cytosol] + AMP [cytosol] + Palmitoyl-CoA [cytosol]
   Genes: KMAKEL_13825

27. fatty-acid-CoA ligase (hexadecenoate transport via vectoral Co-A coupling) (rxn08453_c0), EC 6.2.1.2, 6.2.1.3
   ATP [cytosol] + CoA [cytosol] + H+ [extracellular space] + hexadecenoate [extracellular space] => PPi [cytosol] + H+ [cytosol] + AMP [cytosol] + Hexadecenoyl-CoA [cytosol]
   Genes: KMAKEL_13825

28. fatty-acid-CoA ligase (octadecanoate transport via vectoral Co-A coupling) (rxn08454_c0), EC 6.2.1.2, 6.2.1.3
   ATP [cytosol] + CoA [cytosol] + H+ [extracellular space] + ocdca [extracellular space] => PPi [cytosol] + 2 H+ [cytosol] + AMP [cytosol] + strcoa [cytosol]
   Genes: KMAKEL_13825

29. fatty-acid-CoA ligase (octadecenoate transport via vectoral Co-A coupling) (rxn08455_c0), EC 6.2.1.2, 6.2.1.3
   ATP [cytosol] + CoA [cytosol] + H+ [extracellular space] + octadecenoate [extracellular space] => PPi [cytosol] + H+ [cytosol] + AMP [cytosol] + Octadecenoyl-CoA [cytosol]
   Genes: KMAKEL_13825

30. fatty-acid-CoA ligase (hexanoate transport via vectoral Co-A coupling) (rxn08456_c0), EC 6.2.1.2, 6.2.1.3
   ATP [cytosol] + CoA [cytosol] + H+ [extracellular space] + Hexanoate [extracellular space] => PPi [cytosol] + 2 H+ [cytosol] + AMP [cytosol] + Hexanoyl-CoA [cytosol]
   Genes: KMAKEL_13825

31. fatty-acid-CoA ligase (octanoate transport via vectoral Co-A coupling) (rxn08457_c0), EC 6.2.1.2, 6.2.1.3
   ATP [cytosol] + CoA [cytosol] + H+ [extracellular space] + octanoate [extracellular space] => PPi [cytosol] + 2 H+ [cytosol] + AMP [cytosol] + Octanoyl-CoA [cytosol]
   Genes: KMAKEL_13825

32. octanoyl-CoA ligase (rxn09444_c0), EC 6.2.1.2, 6.2.1.3
   ATP + CoA + octanoate => PPi + H+ + AMP + Octanoyl-CoA  (cytosol)
   Genes: KMAKEL_13825

33. fatty-acid--CoA ligase (octadecynoate) (rxn09447_c0), EC 6.2.1.2, 6.2.1.3
   ATP + CoA + octadecynoate => PPi + AMP + Octadecynoyl-CoA  (cytosol)
   Genes: KMAKEL_13825

34. acyl-coenzyme A ligase (rxn09449_c0), EC 6.2.1.2, 6.2.1.3
   ATP + CoA + ocdca => PPi + H+ + AMP + strcoa  (cytosol)
   Genes: KMAKEL_13825

35. acyl-coenzyme A ligase (rxn09452_c0), EC 6.2.1.2, 6.2.1.3
   ATP + CoA + ddca => PPi + H+ + AMP + Lauroyl-CoA  (cytosol)
   Genes: KMAKEL_13825

36. fatty-acid--CoA ligase (decanoate), peroxisomal (rxn09453_c0), EC 6.2.1.2, 6.2.1.3
   ATP + CoA + Decanoate => PPi + H+ + AMP + Decanoyl-CoA  (cytosol)
   Genes: KMAKEL_13825

37. fatty-acid--CoA ligase (Iso-C16:1) (rxn10019_c0), EC 6.2.1.2, 6.2.1.3
   ATP + CoA + Fatty acid (Iso-C16:1) <=> PPi + H+ + AMP + Iso-C16:1 CoA  (cytosol)
   Genes: KMAKEL_13825

38. fatty-acid--CoA ligase (anteiso-C17:1) (rxn10020_c0), EC 6.2.1.2, 6.2.1.3
   ATP + CoA + Fatty acid (Anteiso-C17:1) <=> PPi + H+ + AMP + Anteiso-C17:1 CoA  (cytosol)
   Genes: KMAKEL_13825

39. fatty-acid--CoA ligase (Iso-C17:1) (rxn10021_c0), EC 6.2.1.2, 6.2.1.3
   ATP + CoA + Fatty acid (Iso-C17:1) <=> PPi + H+ + AMP + Iso-C17:1 CoA  (cytosol)
   Genes: KMAKEL_13825

40. fatty-acid--CoA ligase (Iso-C14:0) (rxn10404_c0), EC 6.2.1.2, 6.2.1.3
   ATP + CoA + fa1 => PPi + AMP + Iso-C14:0 CoA  (cytosol)
   Genes: KMAKEL_13825

41. fatty-acid--CoA ligase (anteiso-C15:0) (rxn10405_c0), EC 6.2.1.2, 6.2.1.3
   ATP + CoA + fa4 => PPi + AMP + Anteiso-C15:0 CoA  (cytosol)
   Genes: KMAKEL_13825

42. fatty-acid--CoA ligase (Iso-C15:0) (rxn10406_c0), EC 6.2.1.2, 6.2.1.3
   ATP + CoA + fa3 => PPi + AMP + Iso-C15:0 CoA  (cytosol)
   Genes: KMAKEL_13825

43. fatty-acid--CoA ligase (Iso-C16:0) (rxn10407_c0), EC 6.2.1.2, 6.2.1.3
   ATP + CoA + fa6 => PPi + AMP + Iso-C16:0 CoA  (cytosol)
   Genes: KMAKEL_13825

44. fatty-acid--CoA ligase (Iso-C17:0) (rxn10409_c0), EC 6.2.1.2, 6.2.1.3
   ATP + CoA + fa11 => PPi + AMP + Iso-C17:0 CoA  (cytosol)
   Genes: KMAKEL_13825

45. acyl coa transferase (c18:1(c9)) (rxn12282_c0), EC 6.2.1.2, 6.2.1.3
   ATP + CoA + Oleate => PPi + H+ + AMP + cis-octadec-9-enoyl-coa  (cytosol)
   Genes: KMAKEL_13825